Aminosugar metabolism in Streptococcus agalactiae MRI Z1 200
Subsystem of AGORA2 Streptococcus agalactiae MRI Z1 200, a genome-scale metabolic model of Streptococcus agalactiae MRI Z1 200, version 2.01. It holds 18 reactions and 31 genes.

1. Hexosaminidase (AHEXASE3), EC 3.2.1.52
   N,N-diacetylchitobiose + H2O <-> 2 N-acetyl-D-glucosamine  (cytosol)
   Genes: SAG0113_RS0101630 or SAG0113_RS0102955

2. N-Acetylglucosamine Kinase (ACGAMK), EC 2.7.1.59
   N-acetyl-D-glucosamine + ATP -> N-acetyl-D-glucosamine 6-phosphate(2-) + ADP + H+  (cytosol)

3. Phosphoacetylglucosamine Mutase (ACGAMPM), EC 5.4.2.3
   N-acetyl-D-glucosamine 6-phosphate(2-) <-> N-Acetyl-D-glucosamine 1-phosphate  (cytosol)
   Genes: WP_000077180.1_B or SAG0113_RS0108510 or WP_017771403.1 or WP_000300549.1 or SAG0113_RS0102660 or SAG0113_RS0100300 or WP_000077180.1_A or SAG0113_RS0101455

4. UDP-N-Acetylglucosamine Diphosphorylase (UAGDP), EC 2.7.7.23
   N-Acetyl-D-glucosamine 1-phosphate + H+ + UTP -> Diphosphate + UDP-N-acetyl-alpha-D-glucosamine(2-)  (cytosol)
   Genes: 1154837.3.1882_5_4.peg

5. UDP-N-acetylglucosamine 2-epimerase (UAG2E), EC 5.1.3.14
   UDP-N-acetyl-alpha-D-glucosamine(2-) <-> UDP-N-acetyl-D-mannosamine  (cytosol)
   Genes: WP_000717643.1 or SAG0113_RS0102560

6. beta-1,4-N-acetylmannosaminyltransferase (UACMAMAT), EC 2.4.1.187
   UDP-N-acetyl-D-mannosamine + Undecaprenyl diphospho N-acetyl-glucosamine <-> N-Acetyl-beta-D-mannosaminyl-1,4-N-acetyl-D- glucosaminyldiphosphoundecaprenol + H+ + UDP  (cytosol)

7. UDP-N-acetyl-D-glucosamine 2-epimerase (Hydrolysis) (UAG2EMA), EC 3.2.1.183, 5.1.3.14, 5.1.3.7
   H2O + UDP-N-acetyl-alpha-D-glucosamine(2-) <-> N-acetyl-D-mannosamine + H+ + UDP  (cytosol)
   Genes: WP_000717643.1 or SAG0113_RS0102560

8. N-acetylneuraminate synthase (ACNAMS), EC 2.5.1.56, 4.1.3.19
   N-acetyl-D-mannosamine + H2O + Phosphoenolpyruvate -> N-acetylneuraminate + phosphate  (cytosol)
   Genes: SAG0113_RS0102565 or WP_000262522.1

9. N-Acetylneuraminate lyase (ACNML), EC 4.1.3.3
   N-acetylneuraminate -> N-acetyl-D-mannosamine + Pyruvate  (cytosol)
   Genes: (WP_000654093.1 or SAG0113_RS0102205) or (SAG0113_RS0102205 or WP_000654093.1)

10. N-Acetyl-D-Mannosamine Kinase (AMANK), EC 2.7.1.60
   N-acetyl-D-mannosamine + ATP -> N-acetyl-D-mannosamine 6-phosphate(2-) + ADP + H+  (cytosol)
   Genes: SAG0113_RS0102200

11. N-acetylmannosamine 6-phosphate epimerase (AMANAPEr), EC 5.1.3.9
   N-acetyl-D-mannosamine 6-phosphate(2-) <-> N-acetyl-D-glucosamine 6-phosphate(2-)  (cytosol)
   Genes: WP_001120326.1 or SAG0113_RS0102235

12. N-Acetylglucosamine-6-Phosphate Deacetylase (AGDC), EC 3.5.1.25
   N-acetyl-D-glucosamine 6-phosphate(2-) + H2O -> Acetate + D-Glucosamine 6-phosphate  (cytosol)
   Genes: SAG0113_RS0106560 or nagA [WP_000170470.1]

13. Glucosamine-6-Phosphate Deaminase (G6PDA), EC 3.5.99.6
   D-Glucosamine 6-phosphate + H2O -> D-Fructose 6-phosphate + Ammonium  (cytosol)
   Genes: WP_001263956.1 or SAG0113_RS0103420

14. Glutamine-Fructose-6-Phosphate Transaminase (GF6PTA), EC 2.6.1.16
   D-Fructose 6-phosphate + L-glutamine -> D-Glucosamine 6-phosphate + L-glutamate  (cytosol)
   Genes: 1154837.3.783.peg

15. CMP Sialic Acid Synthase (CMPSAS), EC 2.7.7.43
   N-acetylneuraminate + CTP -> CMP-N-acetyl-beta-neuraminate(2-) + Diphosphate  (cytosol)
   Genes: SAG0113_RS0102550

16. UDP-N-Acetylglucosamine 4-Epimerase (UAG4E), EC 5.1.3.7
   UDP-N-acetyl-alpha-D-glucosamine(2-) <-> UDP-N-acetyl-D-galactosamine(2-)  (cytosol)
   Genes: SAG0113_RS0107795

17. UDP-N-acetylglucosamine 1-carboxyvinyltransferase (EC 2.5.1.7) (UAGCVT_r)
   Phosphoenolpyruvate + UDP-N-acetyl-alpha-D-glucosamine(2-) <-> phosphate + UDP-N-acetyl-3-O-(1-carboxyvinyl)-D-glucosamine  (cytosol)
   Genes: SAG0113_RS0103635 or SAG0113_RS0103750 or WP_000357884.1 or WP_001226236.1

18. UDPglucosamine 4-epimerase (G4E)
   UDP-glucosamine <-> UDP-galactosamine  (cytosol)
   Genes: SAG0113_RS0107795